One subsystem of AGORA2 Escherichia coli KTE175, a genome-scale metabolic model of Escherichia coli KTE175, version 2.01: 1140 reactions (part 1 of 6).

- 1,5-Diaminopentane [extracellular space] ⇌ 1,5-Diaminopentane [periplasm]. 1,5-Diaminopentane diffusion extracellular to periplasm, no gene assigned.
- 1,5-Diaminopentane [cytosol] + H+ [periplasm] + L-lysine [periplasm] ⇌ 1,5-Diaminopentane [periplasm] + H+ [cytosol] + L-lysine [cytosol]. Lysine/Cadaverine antiporter, periplasmatic, no gene assigned.
- H+ [periplasm] + L-lysine [periplasm] ⇌ H+ [cytosol] + L-lysine [cytosol]. L-lysine reversible transport via proton symport, periplasmatic, no gene assigned.
- H+ [periplasm] + L-lysine [cytosol] → H+ [cytosol] + L-lysine [periplasm]. L-lysine transport out via proton antiport (cytoplasm to extracellular), periplasmatic, no gene assigned.
- L-lysine [extracellular space] ⇌ L-lysine [periplasm]. L-lysine diffusion extracellular to periplasm, no gene assigned.
- 1,5-Diaminopentane [cytosol] → 1,5-Diaminopentane [periplasm]. 1,5-Diaminopentane (cadaverine) export, periplasmatic, no gene assigned.
- 1-hydroxy S-ibuprofen-glucuronide [extracellular space] ⇌ 1-hydroxy S-ibuprofen-glucuronide [periplasm]. 1-hydroxy S-ibuprofen-glucuronide diffusion extracellular to periplasm, no gene assigned.
- 1-hydroxy S-ibuprofen-glucuronide [periplasm] + H+ [periplasm] → 1-hydroxy S-ibuprofen-glucuronide [cytosol] + H+ [cytosol]. Glucuronate transport in via proton symport (in),1-hydroxy S-ibuprofen-glucuronide, periplasmatic, no gene assigned.
- 1-hydroxy S-ibuprofen [cytosol] → 1-hydroxy S-ibuprofen [periplasm]. beta-glucuronidase reaction product export,1-hydroxy S-ibuprofen, periplasmatic, no gene assigned.
- 1-hydroxy S-ibuprofen [extracellular space] ⇌ 1-hydroxy S-ibuprofen [periplasm]. 1-hydroxy S-ibuprofen diffusion extracellular to periplasm, no gene assigned.
- 1-OH-midazolam-glucuronide [extracellular space] ⇌ 1-OH-midazolam-glucuronide [periplasm]. 1-OH-midazolam-glucuronide diffusion extracellular to periplasm, no gene assigned.
- 1-OH-midazolam-glucuronide [periplasm] + H+ [periplasm] → 1-OH-midazolam-glucuronide [cytosol] + H+ [cytosol]. Glucuronate transport in via proton symport 1-OH-midazolam-glucuronide, periplasmatic, no gene assigned.
- 1-OH-midazolam [cytosol] → 1-OH-midazolam [periplasm]. beta-glucuronidase reaction product export 1-OH-midazolam, periplasmatic, no gene assigned.
- 1-OH-midazolam [extracellular space] ⇌ 1-OH-midazolam [periplasm]. 1-OH-midazolam diffusion extracellular to periplasm, no gene assigned.
- 2-Dehydro-3-deoxy-D-gluconate [extracellular space] ⇌ 2-Dehydro-3-deoxy-D-gluconate [periplasm]. 2-Dehydro-3-deoxy-D-gluconate diffusion extracellular to periplasm, no gene assigned.
- 2-Dehydro-3-deoxy-D-gluconate [periplasm] + H+ [periplasm] ⇌ 2-Dehydro-3-deoxy-D-gluconate [cytosol] + H+ [cytosol]. 2-dehydro-3-deoxy-D-gluconate transport via proton symport, reversible, periplasmatic, no gene assigned.
- 2-Demethylmenaquinone 8 [extracellular space] ⇌ 2-Demethylmenaquinone 8 [periplasm]. 2-Demethylmenaquinone 8 diffusion extracellular to periplasm, no gene assigned.
- 2-Demethylmenaquinone 8 [periplasm] + ATP [cytosol] + H2O [cytosol] → 2-Demethylmenaquinone 8 [cytosol] + ADP [cytosol] + H+ [cytosol] + phosphate [cytosol]. 2-Demethylmenaquinone 8 uptake via ABC transporter, periplasmatic, no gene assigned.
- 2-hydroxy-atorvastatin-acyl-glucuronide [extracellular space] ⇌ 2-hydroxy-atorvastatin-acyl-glucuronide [periplasm]. 2-hydroxy-atorvastatin-acyl-glucuronide diffusion extracellular to periplasm, no gene assigned.
- 2-hydroxy-atorvastatin-acyl-glucuronide [periplasm] + H+ [periplasm] → 2-hydroxy-atorvastatin-acyl-glucuronide [cytosol] + H+ [cytosol]. Glucuronate transport in via proton symport 2-hydroxy-atorvastatin-acyl-glucuronide, periplasmatic, no gene assigned.
- 2-hydroxy-atorvastatin-acid / ortho-hydroxy-atorvastatin acid [cytosol] → 2-hydroxy-atorvastatin-acid / ortho-hydroxy-atorvastatin acid [periplasm]. beta-glucuronidase reaction product export 2-hydroxy-atorvastatin-acid / ortho-hydroxy-atorvastatin acid, periplasmatic, no gene assigned.
- 2-hydroxy-atorvastatin-acid / ortho-hydroxy-atorvastatin acid [extracellular space] ⇌ 2-hydroxy-atorvastatin-acid / ortho-hydroxy-atorvastatin acid [periplasm]. 2-hydroxy-atorvastatin-acid / ortho-hydroxy-atorvastatin acid diffusion extracellular to periplasm, no gene assigned.
- 2-hydroxy-atorvastatin-lactone-glucuronide [extracellular space] ⇌ 2-hydroxy-atorvastatin-lactone-glucuronide [periplasm]. 2-hydroxy-atorvastatin-lactone-glucuronide diffusion extracellular to periplasm, no gene assigned.
- 2-hydroxy-atorvastatin-lactone-glucuronide [periplasm] + H+ [periplasm] → 2-hydroxy-atorvastatin-lactone-glucuronide [cytosol] + H+ [cytosol]. Glucuronate transport in via proton symport 2-hydroxy-atorvastatin-lactone-glucuronide, periplasmatic, no gene assigned.
- 2-hydroxy-atorvastatin-lactone / ortho-hydroxy-atorvastatin lactone [cytosol] → 2-hydroxy-atorvastatin-lactone / ortho-hydroxy-atorvastatin lactone [periplasm]. beta-glucuronidase reaction product export 2-hydroxy-atorvastatin-lactone / ortho-hydroxy-atorvastatin lactone, periplasmatic, no gene assigned.
- 2-hydroxy-atorvastatin-lactone / ortho-hydroxy-atorvastatin lactone [extracellular space] ⇌ 2-hydroxy-atorvastatin-lactone / ortho-hydroxy-atorvastatin lactone [periplasm]. 2-hydroxy-atorvastatin-lactone / ortho-hydroxy-atorvastatin lactone diffusion extracellular to periplasm, no gene assigned.
- 2-hydroxy S-ibuprofen-glucuronide [extracellular space] ⇌ 2-hydroxy S-ibuprofen-glucuronide [periplasm]. 2-hydroxy S-ibuprofen-glucuronide diffusion extracellular to periplasm, no gene assigned.
- 2-hydroxy S-ibuprofen-glucuronide [periplasm] + H+ [periplasm] → 2-hydroxy S-ibuprofen-glucuronide [cytosol] + H+ [cytosol]. Glucuronate transport in via proton symport (in),2-hydroxy S-ibuprofen-glucuronide, periplasmatic, no gene assigned.
- 2-hydroxy-S-ibuprofen [cytosol] → 2-hydroxy-S-ibuprofen [periplasm]. beta-glucuronidase reaction product export,2-hydroxy-S-ibuprofen, periplasmatic, no gene assigned.
- 2-hydroxy-S-ibuprofen [extracellular space] ⇌ 2-hydroxy-S-ibuprofen [periplasm]. 2-hydroxy-S-ibuprofen diffusion extracellular to periplasm, no gene assigned.
- 2-Hydroxyphenylacetate [extracellular space] ⇌ 2-Hydroxyphenylacetate [periplasm]. 2-Hydroxyphenylacetate diffusion extracellular to periplasm, no gene assigned.
- 2-Hydroxyphenylacetate [periplasm] + H+ [periplasm] ⇌ 2-Hydroxyphenylacetate [cytosol] + H+ [cytosol]. 2-Hydroxyphenylacetate transport in via proton symport reversible, periplasmatic, no gene assigned.
- 2-Oxobutanoate [extracellular space] ⇌ 2-Oxobutanoate [periplasm]. 2-Oxobutanoate diffusion extracellular to periplasm, no gene assigned.
- 2-Oxobutanoate [periplasm] + H+ [periplasm] ⇌ 2-Oxobutanoate [cytosol] + H+ [cytosol]. 2-Oxobutanoate transport via proton symport, reversible, periplasmatic, no gene assigned.
- 2-Hydroxy Carbamazepine Glucuronide [extracellular space] ⇌ 2-Hydroxy Carbamazepine Glucuronide [periplasm]. 2-Hydroxy Carbamazepine Glucuronide diffusion extracellular to periplasm, no gene assigned.
- 2-Hydroxy Carbamazepine Glucuronide [periplasm] + H+ [periplasm] → 2-Hydroxy Carbamazepine Glucuronide [cytosol] + H+ [cytosol]. Glucuronate transport in via proton symport 2-Hydroxy Carbamazepine Glucuronide, periplasmatic, no gene assigned.
- 2-Hydroxycarbamazepine [cytosol] → 2-Hydroxycarbamazepine [periplasm]. beta-glucuronidase reaction product export 2-Hydroxycarbamazepine, periplasmatic, no gene assigned.
- 2-Hydroxycarbamazepine [extracellular space] ⇌ 2-Hydroxycarbamazepine [periplasm]. 2-Hydroxycarbamazepine diffusion extracellular to periplasm, no gene assigned.
- 2-Hydroxymetronidazole Glucuronide [extracellular space] ⇌ 2-Hydroxymetronidazole Glucuronide [periplasm]. 2-Hydroxymetronidazole Glucuronide diffusion extracellular to periplasm, no gene assigned.
- 2-Hydroxymetronidazole Glucuronide [periplasm] + H+ [periplasm] → 2-Hydroxymetronidazole Glucuronide [cytosol] + H+ [cytosol]. Glucuronate transport in via proton symport 2-Hydroxymetronidazole Glucuronide, periplasmatic, no gene assigned.
- 2-Hydroxymetronidazole [cytosol] → 2-Hydroxymetronidazole [periplasm]. beta-glucuronidase reaction product export 2-Hydroxymetronidazole, periplasmatic, no gene assigned.
- 2-Hydroxymetronidazole [extracellular space] ⇌ 2-Hydroxymetronidazole [periplasm]. 2-Hydroxymetronidazole diffusion extracellular to periplasm, no gene assigned.
- 3-hydroxy S-ibuprofen-glucuronide [extracellular space] ⇌ 3-hydroxy S-ibuprofen-glucuronide [periplasm]. 3-hydroxy S-ibuprofen-glucuronide diffusion extracellular to periplasm, no gene assigned.
- 3-hydroxy S-ibuprofen-glucuronide [periplasm] + H+ [periplasm] → 3-hydroxy S-ibuprofen-glucuronide [cytosol] + H+ [cytosol]. Glucuronate transport in via proton symport (in),3-hydroxy S-ibuprofen-glucuronide, periplasmatic, no gene assigned.
- 3-hydroxy S-ibuprofen [cytosol] → 3-hydroxy S-ibuprofen [periplasm]. beta-glucuronidase reaction product export,3-hydroxy S-ibuprofen, periplasmatic, no gene assigned.
- 3-hydroxy S-ibuprofen [extracellular space] ⇌ 3-hydroxy S-ibuprofen [periplasm]. 3-hydroxy S-ibuprofen diffusion extracellular to periplasm, no gene assigned.
- 3-methoxy-acetaminophen [cytosol] → 3-methoxy-acetaminophen [periplasm]. beta-glucuronidase reaction product export 3-methoxy-acetaminophen, periplasmatic, no gene assigned.
- 3-methoxy-acetaminophen [extracellular space] ⇌ 3-methoxy-acetaminophen [periplasm]. 3-methoxy-acetaminophen diffusion extracellular to periplasm, no gene assigned.
- 3-Hydroxy Carbamazepine Glucuronide [extracellular space] ⇌ 3-Hydroxy Carbamazepine Glucuronide [periplasm]. 3-Hydroxy Carbamazepine Glucuronide diffusion extracellular to periplasm, no gene assigned.
- 3-Hydroxy Carbamazepine Glucuronide [periplasm] + H+ [periplasm] → 3-Hydroxy Carbamazepine Glucuronide [cytosol] + H+ [cytosol]. Glucuronate transport in via proton symport 3-Hydroxy Carbamazepine Glucuronide, periplasmatic, no gene assigned.
- 3-Hydroxycarbamazepine [cytosol] → 3-Hydroxycarbamazepine [periplasm]. beta-glucuronidase reaction product export 3-Hydroxycarbamazepine, periplasmatic, no gene assigned.
- 3-Hydroxycarbamazepine [extracellular space] ⇌ 3-Hydroxycarbamazepine [periplasm]. 3-Hydroxycarbamazepine diffusion extracellular to periplasm, no gene assigned.
- 3-Hydroxydesloratadine Glucuronide [extracellular space] ⇌ 3-Hydroxydesloratadine Glucuronide [periplasm]. 3-Hydroxydesloratadine Glucuronide diffusion extracellular to periplasm, no gene assigned.
- 3-Hydroxydesloratadine Glucuronide [periplasm] + H+ [periplasm] → 3-Hydroxydesloratadine Glucuronide [cytosol] + H+ [cytosol]. Glucuronate transport in via proton symport 3-Hydroxydesloratadine Glucuronide, periplasmatic, no gene assigned.
- 3-Hydroxydesloratadine [cytosol] → 3-Hydroxydesloratadine [periplasm]. beta-glucuronidase reaction product export 3-Hydroxydesloratadine, periplasmatic, no gene assigned.
- 3-Hydroxydesloratadine [extracellular space] ⇌ 3-Hydroxydesloratadine [periplasm]. 3-Hydroxydesloratadine diffusion extracellular to periplasm, no gene assigned.
- 3-Hydroxy N-Desethylamiodarone Glucuronide (3-Hydroxy_MDEA_Glc) (M15) [extracellular space] ⇌ 3-Hydroxy N-Desethylamiodarone Glucuronide (3-Hydroxy_MDEA_Glc) (M15) [periplasm]. 3-Hydroxy N-Desethylamiodarone Glucuronide (3-Hydroxy_MDEA_Glc) (M15) diffusion extracellular to periplasm, no gene assigned.
- 3-Hydroxy N-Desethylamiodarone Glucuronide (3-Hydroxy_MDEA_Glc) (M15) [periplasm] + H+ [periplasm] → 3-Hydroxy N-Desethylamiodarone Glucuronide (3-Hydroxy_MDEA_Glc) (M15) [cytosol] + H+ [cytosol]. Glucuronate transport in via proton symport 3-Hydroxy N-Desethylamiodarone Glucuronide (3-Hydroxy_MDEA_Glc) (M15), periplasmatic, no gene assigned.
- 3-Hydroxy N-Desethylamiodarone (3-Hydroxy_MDEA) (M8) [cytosol] → 3-Hydroxy N-Desethylamiodarone (3-Hydroxy_MDEA) (M8) [periplasm]. beta-glucuronidase reaction product export 3-Hydroxy N-Desethylamiodarone (3-Hydroxy_MDEA) (M8), periplasmatic, no gene assigned.
- 3-Hydroxy N-Desethylamiodarone (3-Hydroxy_MDEA) (M8) [extracellular space] ⇌ 3-Hydroxy N-Desethylamiodarone (3-Hydroxy_MDEA) (M8) [periplasm]. 3-Hydroxy N-Desethylamiodarone (3-Hydroxy_MDEA) (M8) diffusion extracellular to periplasm, no gene assigned.
- 3-Hydroxymorphinan O-Glucuronide [extracellular space] ⇌ 3-Hydroxymorphinan O-Glucuronide [periplasm]. 3-Hydroxymorphinan O-Glucuronide diffusion extracellular to periplasm, no gene assigned.
- 3-Hydroxymorphinan O-Glucuronide [periplasm] + H+ [periplasm] → 3-Hydroxymorphinan O-Glucuronide [cytosol] + H+ [cytosol]. Glucuronate transport in via proton symport 3-Hydroxymorphinan O-Glucuronide, periplasmatic, no gene assigned.
- 3-Hydroxymorphinan [cytosol] → 3-Hydroxymorphinan [periplasm]. beta-glucuronidase reaction product export 3-Hydroxymorphinan, periplasmatic, no gene assigned.
- 3-Hydroxymorphinan [extracellular space] ⇌ 3-Hydroxymorphinan [periplasm]. 3-Hydroxymorphinan diffusion extracellular to periplasm, no gene assigned.
- 4-Aminobutanoate [extracellular space] ⇌ 4-Aminobutanoate [periplasm]. 4-Aminobutanoate diffusion extracellular to periplasm, no gene assigned.
- 4-Aminobutanoate [periplasm] + H+ [periplasm] → 4-Aminobutanoate [cytosol] + H+ [cytosol]. 4-aminobutyrate reversible transport in via proton symport, irreversible, periplasmatic, no gene assigned.
- 4-Aminobutanoate [cytosol] + L-glutamate [periplasm] ⇌ 4-Aminobutanoate [periplasm] + L-glutamate [cytosol]. 4-aminobutyrate/glutamate antiport, periplasmatic, no gene assigned.
- 4-Aminobenzoate [extracellular space] ⇌ 4-Aminobenzoate [periplasm]. 4-Aminobenzoate diffusion extracellular to periplasm, no gene assigned.
- 4-Aminobenzoate [periplasm] + H+ [periplasm] → 4-Aminobenzoate [cytosol] + H+ [cytosol]. 4-aminobenzoic acid transport via proton symport, periplasmatic, no gene assigned.
- 4-Dehydroxytempol 1-O-Glucuronide [extracellular space] ⇌ 4-Dehydroxytempol 1-O-Glucuronide [periplasm]. 4-Dehydroxytempol 1-O-Glucuronide diffusion extracellular to periplasm, no gene assigned.
- 4-Dehydroxytempol 1-O-Glucuronide [periplasm] + H+ [periplasm] → 4-Dehydroxytempol 1-O-Glucuronide [cytosol] + H+ [cytosol]. Glucuronate transport in via proton symport 4-Dehydroxytempol 1-O-Glucuronide, periplasmatic, no gene assigned.
- 4-Dehydroxytempol [cytosol] → 4-Dehydroxytempol [periplasm]. beta-glucuronidase reaction product export 4-Dehydroxytempol, periplasmatic, no gene assigned.
- 4-Dehydroxytempol [extracellular space] ⇌ 4-Dehydroxytempol [periplasm]. 4-Dehydroxytempol diffusion extracellular to periplasm, no gene assigned.
- 4-OH-midazolam-glucuronide [extracellular space] ⇌ 4-OH-midazolam-glucuronide [periplasm]. 4-OH-midazolam-glucuronide diffusion extracellular to periplasm, no gene assigned.
- 4-OH-midazolam-glucuronide [periplasm] + H+ [periplasm] → 4-OH-midazolam-glucuronide [cytosol] + H+ [cytosol]. Glucuronate transport in via proton symport 4-OH-midazolam-glucuronide, periplasmatic, no gene assigned.
- 4-OH-midazolam [cytosol] → 4-OH-midazolam [periplasm]. beta-glucuronidase reaction product export 4-OH-midazolam, periplasmatic, no gene assigned.
- 4-OH-midazolam [extracellular space] ⇌ 4-OH-midazolam [periplasm]. 4-OH-midazolam diffusion extracellular to periplasm, no gene assigned.
- 4-Hydroxydiclofenac Glucuronide [extracellular space] ⇌ 4-Hydroxydiclofenac Glucuronide [periplasm]. 4-Hydroxydiclofenac Glucuronide diffusion extracellular to periplasm, no gene assigned.
- 4-Hydroxydiclofenac Glucuronide [periplasm] + H+ [periplasm] → 4-Hydroxydiclofenac Glucuronide [cytosol] + H+ [cytosol]. Glucuronate transport in via proton symport 4-Hydroxydiclofenac Glucuronide, periplasmatic, no gene assigned.
- 4-Hydroxydiclofenac [cytosol] → 4-Hydroxydiclofenac [periplasm]. beta-glucuronidase reaction product export 4-Hydroxydiclofenac, periplasmatic, no gene assigned.
- 4-Hydroxydiclofenac [extracellular space] ⇌ 4-Hydroxydiclofenac [periplasm]. 4-Hydroxydiclofenac diffusion extracellular to periplasm, no gene assigned.
- 4-Hydroxybenzyl Ketoprofen Glucuronide [extracellular space] ⇌ 4-Hydroxybenzyl Ketoprofen Glucuronide [periplasm]. 4-Hydroxybenzyl Ketoprofen Glucuronide diffusion extracellular to periplasm, no gene assigned.
- 4-Hydroxybenzyl Ketoprofen Glucuronide [periplasm] + H+ [periplasm] → 4-Hydroxybenzyl Ketoprofen Glucuronide [cytosol] + H+ [cytosol]. Glucuronate transport in via proton symport 4-Hydroxybenzyl Ketoprofen Glucuronide, periplasmatic, no gene assigned.
- 4-Hydroxybenzyl Ketoprofen [cytosol] → 4-Hydroxybenzyl Ketoprofen [periplasm]. beta-glucuronidase reaction product export 4-Hydroxybenzyl Ketoprofen, periplasmatic, no gene assigned.
- 4-Hydroxybenzyl Ketoprofen [extracellular space] ⇌ 4-Hydroxybenzyl Ketoprofen [periplasm]. 4-Hydroxybenzyl Ketoprofen diffusion extracellular to periplasm, no gene assigned.
- 4-Hydroxy Levamisole Glucuronide [extracellular space] ⇌ 4-Hydroxy Levamisole Glucuronide [periplasm]. 4-Hydroxy Levamisole Glucuronide diffusion extracellular to periplasm, no gene assigned.
- 4-Hydroxy Levamisole Glucuronide [periplasm] + H+ [periplasm] → 4-Hydroxy Levamisole Glucuronide [cytosol] + H+ [cytosol]. Glucuronate transport in via proton symport 4-Hydroxy Levamisole Glucuronide, periplasmatic, no gene assigned.
- 4-Hydroxy Levamisole (M1) [cytosol] → 4-Hydroxy Levamisole (M1) [periplasm]. beta-glucuronidase reaction product export 4-Hydroxy Levamisole (M1), periplasmatic, no gene assigned.
- 4-Hydroxy Levamisole (M1) [extracellular space] ⇌ 4-Hydroxy Levamisole (M1) [periplasm]. 4-Hydroxy Levamisole (M1) diffusion extracellular to periplasm, no gene assigned.
- 4-Hydroxymethamphetamine Glucuronide [extracellular space] ⇌ 4-Hydroxymethamphetamine Glucuronide [periplasm]. 4-Hydroxymethamphetamine Glucuronide diffusion extracellular to periplasm, no gene assigned.
- 4-Hydroxymethamphetamine Glucuronide [periplasm] + H+ [periplasm] → 4-Hydroxymethamphetamine Glucuronide [cytosol] + H+ [cytosol]. Glucuronate transport in via proton symport 4-Hydroxymethamphetamine Glucuronide, periplasmatic, no gene assigned.
- 4-Hydroxymethamphetamine [cytosol] → 4-Hydroxymethamphetamine [periplasm]. beta-glucuronidase reaction product export 4-Hydroxymethamphetamine, periplasmatic, no gene assigned.
- 4-Hydroxymethamphetamine [extracellular space] ⇌ 4-Hydroxymethamphetamine [periplasm]. 4-Hydroxymethamphetamine diffusion extracellular to periplasm, no gene assigned.
- 4-Hydroxypropranolol Glucuronide [extracellular space] ⇌ 4-Hydroxypropranolol Glucuronide [periplasm]. 4-Hydroxypropranolol Glucuronide diffusion extracellular to periplasm, no gene assigned.
- 4-Hydroxypropranolol Glucuronide [periplasm] + H+ [periplasm] → 4-Hydroxypropranolol Glucuronide [cytosol] + H+ [cytosol]. Glucuronate transport in via proton symport 4-Hydroxypropranolol Glucuronide, periplasmatic, no gene assigned.
- 4-Hydroxypropanolol [cytosol] → 4-Hydroxypropanolol [periplasm]. beta-glucuronidase reaction product export 4-Hydroxypropanolol, periplasmatic, no gene assigned.
- 4-Hydroxypropanolol [extracellular space] ⇌ 4-Hydroxypropanolol [periplasm]. 4-Hydroxypropanolol diffusion extracellular to periplasm, no gene assigned.
- 4-Hydroxy Triazolam Glucuronide [extracellular space] ⇌ 4-Hydroxy Triazolam Glucuronide [periplasm]. 4-Hydroxy Triazolam Glucuronide diffusion extracellular to periplasm, no gene assigned.
- 4-Hydroxy Triazolam Glucuronide [periplasm] + H+ [periplasm] → 4-Hydroxy Triazolam Glucuronide [cytosol] + H+ [cytosol]. Glucuronate transport in via proton symport 4-Hydroxy Triazolam Glucuronide, periplasmatic, no gene assigned.
- 4-Hydroxytriazolam [cytosol] → 4-Hydroxytriazolam [periplasm]. beta-glucuronidase reaction product export 4-Hydroxytriazolam, periplasmatic, no gene assigned.
- 4-Hydroxytriazolam [extracellular space] ⇌ 4-Hydroxytriazolam [periplasm]. 4-Hydroxytriazolam diffusion extracellular to periplasm, no gene assigned.
- 4-Hydroxyvoriconazole Glucuronide [extracellular space] ⇌ 4-Hydroxyvoriconazole Glucuronide [periplasm]. 4-Hydroxyvoriconazole Glucuronide diffusion extracellular to periplasm, no gene assigned.
- 4-Hydroxyvoriconazole Glucuronide [periplasm] + H+ [periplasm] → 4-Hydroxyvoriconazole Glucuronide [cytosol] + H+ [cytosol]. Glucuronate transport in via proton symport 4-Hydroxyvoriconazole Glucuronide, periplasmatic, no gene assigned.
- 4-Hydroxyvoriconazole [cytosol] → 4-Hydroxyvoriconazole [periplasm]. beta-glucuronidase reaction product export 4-Hydroxyvoriconazole, periplasmatic, no gene assigned.
- 4-Hydroxyvoriconazole [extracellular space] ⇌ 4-Hydroxyvoriconazole [periplasm]. 4-Hydroxyvoriconazole diffusion extracellular to periplasm, no gene assigned.
- 5-Aminosalicylic Acid (Mesalamine) [extracellular space] ⇌ 5-Aminosalicylic Acid (Mesalamine) [periplasm]. 5-aminosalicylic acid (Mesalamine) diffusion extracellular to periplasm, no gene assigned.
- 5-Aminosalicylic Acid (Mesalamine) [periplasm] ⇌ 5-Aminosalicylic Acid (Mesalamine) [cytosol]. 5-aminosalicylic acid permease, periplasmatic, no gene assigned.
- 5-Fluorouracil [extracellular space] ⇌ 5-Fluorouracil [periplasm]. 5-Fluorouracil diffusion extracellular to periplasm, no gene assigned.
- 5-Fluorouracil [periplasm] ⇌ 5-Fluorouracil [cytosol]. 5-Fluorouracil transport via Faciliated Diffusion, periplasmatic, no gene assigned.
- 5-Methyltetrahydrofolate [extracellular space] ⇌ 5-Methyltetrahydrofolate [periplasm]. 5-Methyltetrahydrofolate diffusion extracellular to periplasm, no gene assigned.
- 5-hydroxy-fluvastatin-glucuronide [extracellular space] ⇌ 5-hydroxy-fluvastatin-glucuronide [periplasm]. 5-hydroxy-fluvastatin-glucuronide diffusion extracellular to periplasm, no gene assigned.
- 5-hydroxy-fluvastatin-glucuronide [periplasm] + H+ [periplasm] → 5-hydroxy-fluvastatin-glucuronide [cytosol] + H+ [cytosol]. Glucuronate transport in via proton symport 5-hydroxy-fluvastatin-glucuronide, periplasmatic, no gene assigned.
- 5-hydroxy-fluvastatin [cytosol] → 5-hydroxy-fluvastatin [periplasm]. beta-glucuronidase reaction product export 5-hydroxy-fluvastatin, periplasmatic, no gene assigned.
- 5-hydroxy-fluvastatin [extracellular space] ⇌ 5-hydroxy-fluvastatin [periplasm]. 5-hydroxy-fluvastatin diffusion extracellular to periplasm, no gene assigned.
- 5-Hydroxy-Sulfapyridine-O-Glucuronide [extracellular space] ⇌ 5-Hydroxy-Sulfapyridine-O-Glucuronide [periplasm]. 5-Hydroxy-Sulfapyridine-O-Glucuronide diffusion extracellular to periplasm, no gene assigned.
- 5-Hydroxy-Sulfapyridine-O-Glucuronide [periplasm] + H+ [periplasm] → 5-Hydroxy-Sulfapyridine-O-Glucuronide [cytosol] + H+ [cytosol]. Glucuronate transport in via proton symport 5-Hydroxy-Sulfapyridine-O-Glucuronide, periplasmatic, no gene assigned.
- 5-Hydroxy-Sulfapyridine [cytosol] → 5-Hydroxy-Sulfapyridine [periplasm]. beta-glucuronidase reaction product export 5-Hydroxy-Sulfapyridine, periplasmatic, no gene assigned.
- 5-Hydroxy-Sulfapyridine [extracellular space] ⇌ 5-Hydroxy-Sulfapyridine [periplasm]. 5-Hydroxy-Sulfapyridine diffusion extracellular to periplasm, no gene assigned.
- 6-beta-OH-gliclazide-glucuronide [extracellular space] ⇌ 6-beta-OH-gliclazide-glucuronide [periplasm]. 6-beta-OH-gliclazide-glucuronide diffusion extracellular to periplasm, no gene assigned.
- 6-beta-OH-gliclazide-glucuronide [periplasm] + H+ [periplasm] → 6-beta-OH-gliclazide-glucuronide [cytosol] + H+ [cytosol]. Glucuronate transport in via proton symport 6-beta-OH-gliclazide-glucuronide, periplasmatic, no gene assigned.
- 6-beta-OH-gliclazide [cytosol] → 6-beta-OH-gliclazide [periplasm]. beta-glucuronidase reaction product export 6-beta-OH-gliclazide, periplasmatic, no gene assigned.
- 6-beta-OH-gliclazide [extracellular space] ⇌ 6-beta-OH-gliclazide [periplasm]. 6-beta-OH-gliclazide diffusion extracellular to periplasm, no gene assigned.
- 6-hydroxy-fluvastatin-glucuronide [extracellular space] ⇌ 6-hydroxy-fluvastatin-glucuronide [periplasm]. 6-hydroxy-fluvastatin-glucuronide diffusion extracellular to periplasm, no gene assigned.
- 6-hydroxy-fluvastatin-glucuronide [periplasm] + H+ [periplasm] → 6-hydroxy-fluvastatin-glucuronide [cytosol] + H+ [cytosol]. Glucuronate transport in via proton symport 6-hydroxy-fluvastatin-glucuronide, periplasmatic, no gene assigned.
- 6-hydroxy-fluvastatin [cytosol] → 6-hydroxy-fluvastatin [periplasm]. beta-glucuronidase reaction product export 6-hydroxy-fluvastatin, periplasmatic, no gene assigned.
- 6-hydroxy-fluvastatin [extracellular space] ⇌ 6-hydroxy-fluvastatin [periplasm]. 6-hydroxy-fluvastatin diffusion extracellular to periplasm, no gene assigned.
- 7-beta-OH-gliclazide-glucuronide [extracellular space] ⇌ 7-beta-OH-gliclazide-glucuronide [periplasm]. 7-beta-OH-gliclazide-glucuronide diffusion extracellular to periplasm, no gene assigned.
- 7-beta-OH-gliclazide-glucuronide [periplasm] + H+ [periplasm] → 7-beta-OH-gliclazide-glucuronide [cytosol] + H+ [cytosol]. Glucuronate transport in via proton symport (in),7-beta-OH-gliclazide-glucuronide, periplasmatic, no gene assigned.
- 7-beta-OH-gliclazide [cytosol] → 7-beta-OH-gliclazide [periplasm]. beta-glucuronidase reaction product export,7-beta-OH-gliclazide, periplasmatic, no gene assigned.
- 7-beta-OH-gliclazide [extracellular space] ⇌ 7-beta-OH-gliclazide [periplasm]. 7-beta-OH-gliclazide diffusion extracellular to periplasm, no gene assigned.
- 7-Dehydrochenodeoxycholate [extracellular space] ⇌ 7-Dehydrochenodeoxycholate [periplasm]. 7-Dehydrochenodeoxycholate diffusion extracellular to periplasm, no gene assigned.
- 3alpha,12alpha-Dihydroxy-7-oxo-5beta-cholanate [extracellular space] ⇌ 3alpha,12alpha-Dihydroxy-7-oxo-5beta-cholanate [periplasm]. 3alpha,12alpha-Dihydroxy-7-oxo-5beta-cholanate diffusion extracellular to periplasm, no gene assigned.
- 3alpha,12alpha-Dihydroxy-7-oxo-5beta-cholanate [periplasm] + H+ [periplasm] ⇌ 3alpha,12alpha-Dihydroxy-7-oxo-5beta-cholanate [cytosol] + H+ [cytosol]. Bile acid transport, 7-Dehydrocholate, periplasmatic, no gene assigned.
- 7-hydroxy-Efavirenz Glucuronide [extracellular space] ⇌ 7-hydroxy-Efavirenz Glucuronide [periplasm]. 7-hydroxy-Efavirenz Glucuronide diffusion extracellular to periplasm, no gene assigned.
- 7-hydroxy-Efavirenz Glucuronide [periplasm] + H+ [periplasm] → 7-hydroxy-Efavirenz Glucuronide [cytosol] + H+ [cytosol]. Glucuronate transport in via proton symport 7-hydroxy-Efavirenz Glucuronide, periplasmatic, no gene assigned.
- 7-hydroxy-Efavirenz [cytosol] → 7-hydroxy-Efavirenz [periplasm]. beta-glucuronidase reaction product export 7-hydroxy-Efavirenz, periplasmatic, no gene assigned.
- 7-hydroxy-Efavirenz [extracellular space] ⇌ 7-hydroxy-Efavirenz [periplasm]. 7-hydroxy-Efavirenz diffusion extracellular to periplasm, no gene assigned.
- 8,14-Dihydroxyefavirenz Glucuronide [extracellular space] ⇌ 8,14-Dihydroxyefavirenz Glucuronide [periplasm]. 8,14-Dihydroxyefavirenz Glucuronide diffusion extracellular to periplasm, no gene assigned.
- 8,14-Dihydroxyefavirenz Glucuronide [periplasm] + H+ [periplasm] → 8,14-Dihydroxyefavirenz Glucuronide [cytosol] + H+ [cytosol]. Glucuronate transport in via proton symport 8 14-Dihydroxyefavirenz Glucuronide, periplasmatic, no gene assigned.
- 8,14-Dihydroxyefavirenz [cytosol] → 8,14-Dihydroxyefavirenz [periplasm]. beta-glucuronidase reaction product export 8 14-Dihydroxyefavirenz, periplasmatic, no gene assigned.
- 8,14-Dihydroxyefavirenz [extracellular space] ⇌ 8,14-Dihydroxyefavirenz [periplasm]. 8,14-Dihydroxyefavirenz diffusion extracellular to periplasm, no gene assigned.
- 8-hydroxy-Efavirenz Glucuronide [extracellular space] ⇌ 8-hydroxy-Efavirenz Glucuronide [periplasm]. 8-hydroxy-Efavirenz Glucuronide diffusion extracellular to periplasm, no gene assigned.
- 8-hydroxy-Efavirenz Glucuronide [periplasm] + H+ [periplasm] → 8-hydroxy-Efavirenz Glucuronide [cytosol] + H+ [cytosol]. Glucuronate transport in via proton symport 8-hydroxy-Efavirenz Glucuronide, periplasmatic, no gene assigned.
- 8-hydroxy-Efavirenz [cytosol] → 8-hydroxy-Efavirenz [periplasm]. beta-glucuronidase reaction product export 8-hydroxy-Efavirenz, periplasmatic, no gene assigned.
- 8-hydroxy-Efavirenz [extracellular space] ⇌ 8-hydroxy-Efavirenz [periplasm]. 8-hydroxy-Efavirenz diffusion extracellular to periplasm, no gene assigned.
- N-Acetyl-5-Aminosalicylic Acid [cytosol] ⇌ N-Acetyl-5-Aminosalicylic Acid [periplasm]. N-Acetyl-5-Aminosalicylic Acid permease, periplasmatic, no gene assigned.
- N-Acetyl-5-Aminosalicylic Acid [extracellular space] ⇌ N-Acetyl-5-Aminosalicylic Acid [periplasm]. N-Acetyl-5-Aminosalicylic Acid diffusion extracellular to periplasm, no gene assigned.
- Acetoacetate [extracellular space] ⇌ Acetoacetate [periplasm]. acetoacetate diffusion extracellular to periplasm, no gene assigned.
- Acetoacetate [periplasm] + H+ [periplasm] ⇌ Acetoacetate [cytosol] + H+ [cytosol]. Acetoacetate Transport via Proton Symport, periplasmatic, no gene assigned.
- Acetaldehyde [extracellular space] ⇌ Acetaldehyde [periplasm]. acetaldehyde diffusion extracellular to periplasm, no gene assigned.
- Acetaldehyde [periplasm] ⇌ Acetaldehyde [cytosol]. Acetaldehyde Reversible Transport, periplasmatic, no gene assigned.
- N-acetyl-D-glucosamine [extracellular space] ⇌ N-acetyl-D-glucosamine [periplasm]. N-acetyl-D-glucosamine diffusion extracellular to periplasm, no gene assigned.
- N-acetyl-D-glucosamine [periplasm] + Phosphoenolpyruvate [cytosol] → N-acetyl-D-glucosamine 6-phosphate(2-) [cytosol] + Pyruvate [cytosol]. N-Acetyl-D-glucosamine transport via PEP:Pyr PTS, periplasmatic, no gene assigned.
- N-Acetylisoniazid [cytosol] ⇌ N-Acetylisoniazid [periplasm]. N-Acetylisoniazid permease, periplasmatic, no gene assigned.
- N-Acetylisoniazid [extracellular space] ⇌ N-Acetylisoniazid [periplasm]. N-Acetylisoniazid diffusion extracellular to periplasm, no gene assigned.
- Acetaminophen glucuronide [extracellular space] ⇌ Acetaminophen glucuronide [periplasm]. Acetaminophen glucuronide diffusion extracellular to periplasm, no gene assigned.
- Acetaminophen glucuronide [periplasm] + H+ [periplasm] → Acetaminophen glucuronide [cytosol] + H+ [cytosol]. Glucuronate transport in via proton symport Acetaminophen glucuronide, periplasmatic, no gene assigned.
- Acetaminophen Glucuronide [extracellular space] ⇌ Acetaminophen Glucuronide [periplasm]. Acetaminophen Glucuronide diffusion extracellular to periplasm, no gene assigned.
- Acetaminophen Glucuronide [periplasm] + H+ [periplasm] → Acetaminophen Glucuronide [cytosol] + H+ [cytosol]. Glucuronate transport in via proton symport Acetaminophen Glucuronide, periplasmatic, no gene assigned.
- acetaminophen/ paracetamol [cytosol] → acetaminophen/ paracetamol [periplasm]. beta-glucuronidase reaction product export Acetaminophen, periplasmatic, no gene assigned.
- acetaminophen/ paracetamol [extracellular space] ⇌ acetaminophen/ paracetamol [periplasm]. acetaminophen/ paracetamol diffusion extracellular to periplasm, no gene assigned.
- Acetyl 4-Aminobenzoylglycine Glucuronide [extracellular space] ⇌ Acetyl 4-Aminobenzoylglycine Glucuronide [periplasm]. Acetyl 4-Aminobenzoylglycine Glucuronide diffusion extracellular to periplasm, no gene assigned.
- Acetyl 4-Aminobenzoylglycine Glucuronide [periplasm] + H+ [periplasm] → Acetyl 4-Aminobenzoylglycine Glucuronide [cytosol] + H+ [cytosol]. Glucuronate transport in via proton symport Acetyl 4-Aminobenzoylglycine Glucuronide, periplasmatic, no gene assigned.
- Acetyl 4-Aminobenzoylglycine [cytosol] → Acetyl 4-Aminobenzoylglycine [periplasm]. beta-glucuronidase reaction product export Acetyl 4-Aminobenzoylglycine, periplasmatic, no gene assigned.
- Acetyl 4-Aminobenzoylglycine [extracellular space] ⇌ Acetyl 4-Aminobenzoylglycine [periplasm]. Acetyl 4-Aminobenzoylglycine diffusion extracellular to periplasm, no gene assigned.
- Acetate [extracellular space] ⇌ Acetate [periplasm]. acetate diffusion extracellular to periplasm, no gene assigned.
- Acetate [periplasm] ⇌ Acetate [cytosol]. acetate transporter, periplasmatic, no gene assigned.
- Adenosine [extracellular space] ⇌ Adenosine [periplasm]. Adenosine diffusion extracellular to periplasm, no gene assigned.
- Adenosine [periplasm] + H+ [periplasm] ⇌ Adenosine [cytosol] + H+ [cytosol]. Adenosine Transport Cnt3, periplasmatic, no gene assigned.
- Adenosylcobalamin [extracellular space] ⇌ Adenosylcobalamin [periplasm]. Adenosylcobalamin diffusion extracellular to periplasm, no gene assigned.
- Adenosylcobalamin [periplasm] + ATP [cytosol] + H2O [cytosol] → Adenosylcobalamin [cytosol] + ADP [cytosol] + H+ [cytosol] + phosphate [cytosol]. Adenosylcobalamin transport via ABC system, periplasmatic, no gene assigned.
- Adenosylcobalamin [cytosol] → Adenosylcobalamin [periplasm]. Release of B12 by SIMPle Diffusion, periplasmatic, no gene assigned.
- 2-Oxoglutarate [extracellular space] ⇌ 2-Oxoglutarate [periplasm]. 2-Oxoglutarate diffusion extracellular to periplasm, no gene assigned.
- 2-Oxoglutarate [periplasm] + H+ [periplasm] ⇌ 2-Oxoglutarate [cytosol] + H+ [cytosol]. 2-oxoglutarate reversible transport via symport, periplasmatic, no gene assigned.
- L-alanyl-L-aspartate [extracellular space] ⇌ L-alanyl-L-aspartate [periplasm]. L-alanyl-L-aspartate diffusion extracellular to periplasm, no gene assigned.
- L-alanyl-L-aspartate [periplasm] + ATP [cytosol] + H2O [cytosol] → ADP [cytosol] + L-alanyl-L-aspartate [cytosol] + H+ [cytosol] + phosphate [cytosol]. L-alanyl-L-aspartate transport via ABC system, periplasmatic, no gene assigned.

Subsystem: Transport, periplasmatic